Pathway: Homologous recombination - Listeria monocytogenes 10403S (serotype 1/2a)
KEGG pathway lmt03440
Organism: Listeria monocytogenes 10403S (serotype 1/2a) (Prokaryotes > Bacteria > Bacilli > Listeria)
Derived from the reference map by orthology, which does not show that the pathway is active here.
Class: Genetic Information Processing > Replication and repair

Genes
* LMRG_01445: single-stranded-DNA-specific exonuclease [K07462; EC 3.1.-.-]
* LMRG_02474: single-strand DNA-binding protein [K03111]
* LMRG_01725: single-strand binding protein family [K03111]
* LMRG_02433: DNA replication and repair protein recF [K03629]
* LMRG_00912: DNA repair protein RecO [K03584]
* LMRG_01995: recombination protein RecR [K06187]
* LMRG_00850: RecA protein [K03553]
* LMRG_01402: DNA polymerase I [K02335; EC 2.7.7.7]
* LMRG_01437: Holliday junction DNA helicase RuvA [K03550]
* LMRG_01438: Holliday junction DNA helicase RuvB [K03551; EC 5.6.2.4]
* LMRG_00958: ATP-dependent DNA helicase RecG [K03655; EC 5.6.2.4]
* LMRG_01512: hypothetical protein [K03655; EC 5.6.2.4]
* LMRG_01461: RecD/TraA family helicase [K03581; EC 3.1.11.5]
* LMRG_02943: DNA polymerase III subunit alpha [K02337; EC 2.7.7.7]
* LMRG_00770: DNA polymerase III alpha subunit [K03763; EC 2.7.7.7]
* LMRG_02430: DNA polymerase III beta subunit [K02338; EC 2.7.7.7]
* LMRG_01993: DNA polymerase III subunit gamma/tau [K02343; EC 2.7.7.7]
* LMRG_00934: DNA polymerase III delta subunit [K02340; EC 2.7.7.7]
* LMRG_02407: DNA polymerase III subunit delta [K02341; EC 2.7.7.7]
* LMRG_00971: primosomal protein N' [K04066; EC 5.6.2.4]
